Amino acids and related molecules in Halomonas pantelleriensis AAP
Subsystem of EMBL GEMs Halomonas pantelleriensis AAP, a genome-scale metabolic model of Halomonas pantelleriensis AAP. It holds 5 reactions and 3 genes.
The model file names no subsystems; reactions are grouped by the subsystem or pathway that their identifiers have in BiGG, VMH, KEGG or MetaCyc, so a group may be only a fragment of its pathway.

- (R)-2,3-Dihydroxy-3-methylpentanoate => H2O + R 2 Oxo 3 methylpentanoate in the cytosol. Dihydroxy acid dehydratase  2 3 dihydroxy 3 methylpentanoate, encoded by WP_089659959.1.
- H2O + L-Isoleucine + NAD+ <=> H+ + NADH + Ammonium + R 2 Oxo 3 methylpentanoate in the cytosol. Isoleucine dehydrogenase (EC 1.4.1.20, 1.4.1.9), no gene assigned.
- Reduced glutathione + H2O <=> Cys-Gly + L-Glutamate in the extracellular space. Gamma glutamyltransferase (EC 3.4.19, 3.4.19.13), encoded by WP_089656553.1.
- Reduced thioredoxin + L Methionine S oxide => H2O + L-Methionine + Oxidized thioredoxin in the cytosol. L methionine S oxide reductase  trdrd (EC 1.8.4.13, 1.8.4.14), encoded by WP_089657703.1.
- Hydrogen peroxide + L-Methionine => H2O + L Methionine S oxide in the cytosol. L methionine S oxide reductase  H2O2, encoded by WP_089657703.1.